Cardiolipin Biosynthesis CL(16:1(9Z)/18:0/14:0/22:5(4Z,7Z,10Z,13Z,16Z)) (SMP0209852)

Organism: Homo sapiens
Category: Metabolite Pathway / Metabolic

Description:
Cardiolipin (CL) is an important component of the inner mitochondrial membrane where it constitutes about 20% of the total lipid composition. It is essential for the optimal function of numerous enzymes that are involved in mitochondrial energy metabolism (Wikipedia). Cardiolipin biosynthesis occurs mainly in the mitochondria, but there also exists an alternative synthesis route for CDP-diacylglycerol that takes place in the endoplasmic reticulum. This second route may supplement this pathway. All membrane-localized enzymes are coloured dark green in the image. First, dihydroxyacetone phosphate (or glycerone phosphate) from glycolysis is used by the cytosolic enzyme glycerol-3-phosphate dehydrogenase [NAD(+)] to synthesize sn-glycerol 3-phosphate. Second, the mitochondrial outer membrane enzyme glycerol-3-phosphate acyltransferase esterifies an acyl-group to the sn-1 position of sn-glycerol 3-phosphate to form 1-acyl-sn-glycerol 3-phosphate (lysophosphatidic acid or LPA). Third, the enzyme 1-acyl-sn-glycerol-3-phosphate acyltransferase converts LPA into phosphatidic acid (PA or 1,2-diacyl-sn-glycerol 3-phosphate) by esterifying an acyl-group to the sn-2 position of the glycerol backbone. PA is then transferred to the inner mitochondrial membrane to continue cardiolipin synthesis. Fourth, magnesium-dependent phosphatidate cytidylyltransferase catalyzes the conversion of PA into CDP-diacylglycerol. Fifth, CDP-diacylglycerol--glycerol-3-phosphate 3-phosphatidyltransferase synthesizes phosphatidylglycerophosphate (PGP). Sixth, phosphatidylglycerophosphatase and protein-tyrosine phosphatase dephosphorylates PGP to form phosphatidylglycerol (PG). Last, cardiolipin synthase catalyzes the synthesis of cardiolipin by transferring a phosphatidyl group from a second CDP-diacylglycerol to PG. It requires a divalent metal cation cofactor.

References:
PMID 16678169, PMID 21173190, PMID 22409430, PMID 18238778, PMID 24549054, PMID 7772607, PMID 14702039, PMID 17974005